Degradation of aromatic compounds - Bradyrhizobium barranii subsp. barranii
KEGG pathway bban01220
Organism: Bradyrhizobium barranii subsp. barranii (Prokaryotes > Bacteria > Alphaproteobacteria > Bradyrhizobium)
Projected from a reference pathway through KEGG orthologs, so not all of it need apply to this organism.
Class: Pathway map

## Trans-cinnamate degradation, trans-cinnamate => acetyl-CoA (module M00545, partly present)
1. trans-Cinnamate => cis-3-(3-Carboxyethenyl)-3,5-cyclohexadiene-1,2-diol. trans-Cinnamate + Oxygen + NADH + H+ <=> cis-3-(3-Carboxyethenyl)-3,5-cyclohexadiene-1,2-diol + NAD+ (R06783, EC 1.14.12.19). Catalysed by 3-phenylpropionate/trans-cinnamate dioxygenase ferredoxin reductase component: J4G43_016290.
2. cis-3-(3-Carboxyethenyl)-3,5-cyclohexadiene-1,2-diol => trans-2,3-Dihydroxycinnamate. Reaction R06785. No gene is listed for this step.
3. From the substrate of step 1: trans-Cinnamate => trans-3-Hydroxycinnamate. Reaction R06781. No gene is listed for this step.
4. trans-3-Hydroxycinnamate => trans-2,3-Dihydroxycinnamate. trans-3-Hydroxycinnamate + Oxygen + NADH + H+ <=> trans-2,3-Dihydroxycinnamate + H2O + NAD+ (R06787, EC 1.14.13.127). Catalysed by 3-(3-hydroxy-phenyl)propionate hydroxylase: J4G43_003555.
5. trans-2,3-Dihydroxycinnamate => 2-Hydroxy-6-ketononatrienedioate. trans-2,3-Dihydroxycinnamate + Oxygen <=> 2-Hydroxy-6-ketononatrienedioate (R06788, EC 1.13.11.16). Catalysed by 2,3-dihydroxyphenylpropionate 1,2-dioxygenase: J4G43_002825.
6. 2-Hydroxy-6-ketononatrienedioate => 2-Hydroxy-2,4-pentadienoate. 2-Hydroxy-6-ketononatrienedioate + H2O <=> 2-Hydroxy-2,4-pentadienoate + Fumarate (R06789, EC 3.7.1.14). Catalysed by 2-hydroxy-6-oxonona-2,4-dienedioate hydrolase: J4G43_002835.
7. 2-Hydroxy-2,4-pentadienoate => 4-Hydroxy-2-oxopentanoate. 2-Hydroxy-2,4-pentadienoate + H2O <=> 4-Hydroxy-2-oxopentanoate (R02601, EC 4.2.1.80). Catalysed by 2-keto-4-pentenoate hydratase: J4G43_001250, mhpD (J4G43_002840).
8. 4-Hydroxy-2-oxopentanoate => Acetaldehyde. Reaction R00750. No gene is listed for this step.
9. Acetaldehyde => Acetyl-CoA. Reaction R00228. No gene is listed for this step.

## Catechol ortho-cleavage, catechol => 3-oxoadipate (module M00568, partly present)
1. Catechol => cis,cis-Muconate. Catechol + Oxygen <=> cis,cis-Muconate (R00817, EC 1.13.11.1). Catalysed by catechol 1,2-dioxygenase: J4G43_051475.
2. cis,cis-Muconate <=> (S)-5-Oxo-2,5-dihydrofuran-2-acetate (R06989, EC 5.5.1.1). Catalysed by muconate cycloisomerase: J4G43_004225.
3. (S)-5-Oxo-2,5-dihydrofuran-2-acetate => 2-Oxo-2,3-dihydrofuran-5-acetate. Reaction R06990. No gene is listed for this step.
4. 2-Oxo-2,3-dihydrofuran-5-acetate => 3-Oxoadipate. 2-Oxo-2,3-dihydrofuran-5-acetate + H2O <=> 3-Oxoadipate (R02991, EC 3.1.1.24). Catalysed by 3-oxoadipate enol-lactonase: pcaD (J4G43_033985).

## Further reactions
* Catechol => 2-Hydroxymuconate semialdehyde. Catechol + Oxygen <=> 2-Hydroxymuconate semialdehyde (R00816, EC 1.13.11.2). Catalysed by catechol 2,3-dioxygenase: J4G43_011070, J4G43_050980.
* 2-Hydroxymuconate <=> gamma-Oxalocrotonate (R03966, EC 5.3.2.6). Catalysed by 4-oxalocrotonate tautomerase: J4G43_008615, J4G43_029860, J4G43_031760, J4G43_035570.
* 4-Methylcatechol => 2-Hydroxy-5-methyl-cis,cis-muconic semialdehyde. 4-Methylcatechol + Oxygen <=> 2-Hydroxy-5-methyl-cis,cis-muconic semialdehyde (R05295, EC 1.13.11.2). Catalysed by catechol 2,3-dioxygenase: J4G43_011070, J4G43_050980.
* 2-Hydroxy-5-methyl-cis,cis-muconate <=> 2-Oxo-5-methyl-cis-muconate (R05389, EC 5.3.2.6). Catalysed by 4-oxalocrotonate tautomerase: J4G43_008615, J4G43_029860, J4G43_031760, J4G43_035570.
* 2-Hydroxy-5-carboxymethylmuconate semialdehyde => 5-Carboxymethyl-2-hydroxymuconate. 2-Hydroxy-5-carboxymethylmuconate semialdehyde + NAD+ + H2O <=> 5-Carboxymethyl-2-hydroxymuconate + NADH + H+ (R04418, EC 1.2.1.60). Catalysed by 5-carboxymethyl-2-hydroxymuconic-semialdehyde dehydrogenase: hpaE (J4G43_016950).
* 5-Carboxymethyl-2-hydroxymuconate <=> 5-Carboxy-2-oxohept-3-enedioate (R04379, EC 5.3.3.10). Catalysed by 5-carboxymethyl-2-hydroxymuconate isomerase: J4G43_016955.
* Succinate + 2-Hydroxy-2,4-pentadienoate => 2-Hydroxy-6-oxonona-2,4-diene-1,9-dioate. 2-Hydroxy-2,4-pentadienoate + Succinate <=> 2-Hydroxy-6-oxonona-2,4-diene-1,9-dioate + H2O (R02603, EC 3.7.1.14). Catalysed by 2-hydroxy-6-oxonona-2,4-dienedioate hydrolase: J4G43_002835.
* 4-Methylcatechol => 3-Methyl-cis,cis-hexadienedioate. 4-Methylcatechol + Oxygen <=> 3-Methyl-cis,cis-hexadienedioate (R05299, EC 1.13.11.1). Catalysed by catechol 1,2-dioxygenase: J4G43_051475.
* 3-Methyl-cis,cis-hexadienedioate <=> 3-Methylmuconolactone (R09229, EC 5.5.1.1). Catalysed by muconate cycloisomerase: J4G43_004225.
* 3,4-Dihydroxybenzoate => 3-Carboxy-cis,cis-muconate. 3,4-Dihydroxybenzoate + Oxygen <=> 3-Carboxy-cis,cis-muconate (R01631, EC 1.13.11.3). Catalysed by protocatechuate 3,4-dioxygenase, alpha subunit: pcaG (J4G43_012820), pcaG (J4G43_051465); protocatechuate 3,4-dioxygenase, beta subunit: pcaH (J4G43_012815), pcaH (J4G43_051470).
* 3-Carboxy-cis,cis-muconate => 2-Carboxy-2,5-dihydro-5-oxofuran-2-acetate. 2-Carboxy-2,5-dihydro-5-oxofuran-2-acetate <=> 3-Carboxy-cis,cis-muconate (R03307, EC 5.5.1.2). Catalysed by 3-carboxy-cis,cis-muconate cycloisomerase: J4G43_033980, pcaB (J4G43_048280).
* 2-Carboxy-2,5-dihydro-5-oxofuran-2-acetate => 2-Oxo-2,3-dihydrofuran-5-acetate. 2-Carboxy-2,5-dihydro-5-oxofuran-2-acetate <=> 2-Oxo-2,3-dihydrofuran-5-acetate + CO2 (R03470, EC 4.1.1.44). Catalysed by 4-carboxymuconolactone decarboxylase: J4G43_006930, J4G43_019230, J4G43_019275, J4G43_027510, J4G43_032175, J4G43_033990, J4G43_050975.
* 4-Hydroxybenzoate => 3,4-Dihydroxybenzoate. 4-Hydroxybenzoate + Oxygen + NADPH + H+ <=> 3,4-Dihydroxybenzoate + NADP+ + H2O (R01298, EC 1.14.13.2). Catalysed by p-hydroxybenzoate 3-monooxygenase: pobA (J4G43_012835).
* 4-Hydroxybenzoate => 4-Hydroxybenzoyl-CoA. ATP + 4-Hydroxybenzoate + CoA <=> AMP + Diphosphate + 4-Hydroxybenzoyl-CoA (R01300, EC 6.2.1.27). Catalysed by 4-hydroxybenzoate-CoA ligase: J4G43_003765.
* 2,3-Dihydroxytoluene => 2-Hydroxy-6-keto-2,4-heptadienoate. 2,3-Dihydroxytoluene + Oxygen <=> 2-Hydroxy-6-keto-2,4-heptadienoate (R04089, EC 1.13.11.2). Catalysed by catechol 2,3-dioxygenase: J4G43_011070, J4G43_050980.
* epsilon-Caprolactone => 6-Hydroxyhexanoic acid. epsilon-Caprolactone + H2O <=> 6-Hydroxyhexanoic acid (R03751, EC 3.1.1.17). Catalysed by gluconolactonase: J4G43_003365, J4G43_016170, J4G43_016215, J4G43_016895, J4G43_019375, J4G43_038265, J4G43_041260.
* 3-Vinylcatechol => 2-Hydroxy-6-oxoocta-2,4,7-trienoate. 3-Vinylcatechol + Oxygen <=> 2-Hydroxy-6-oxoocta-2,4,7-trienoate (R05404, EC 1.13.11.2). Catalysed by catechol 2,3-dioxygenase: J4G43_011070, J4G43_050980.
* 2,4-Dichlorophenoxyacetate => 2,4-Dichlorophenol. 2,4-Dichlorophenoxyacetate + 2-Oxoglutarate + Oxygen <=> 2,4-Dichlorophenol + Glyoxylate + Succinate + CO2 (R05419, EC 1.14.11.-). Catalysed by 2,4-dichlorophenoxyacetate dioxygenase: J4G43_046350.
* 2,4-Dichlorophenol => 3,5-Dichlorocatechol. 2,4-Dichlorophenol + Oxygen + NADPH + H+ <=> 3,5-Dichlorocatechol + NADP+ + H2O (R03997, EC 1.14.13.20). Catalysed by 2,4-dichlorophenol 6-monooxygenase: J4G43_002830.
* 2-Chloromaleylacetate => 2-Maleylacetate. 2-Chloromaleylacetate + NADH <=> 2-Maleylacetate + NAD+ + Cl- (R05355, EC 1.3.1.32). Catalysed by maleylacetate reductase: J4G43_019095, J4G43_051100.
* 4-Chlorophenoxyacetate => 4-Chlorophenol. 4-Chlorophenoxyacetate + 2-Oxoglutarate + Oxygen <=> 4-Chlorophenol + Glyoxylate + Succinate + CO2 (R05493, EC 1.14.11.-). Catalysed by 2,4-dichlorophenoxyacetate dioxygenase: J4G43_046350.
* 4-Chlorophenol => 4-Chlorocatechol. 4-Chlorophenol + Oxygen + NADPH + H+ <=> 4-Chlorocatechol + NADP+ + H2O (R05441, EC 1.14.13.20). Catalysed by 2,4-dichlorophenol 6-monooxygenase: J4G43_002830.
* 3-(3-Hydroxyphenyl)propanoic acid => 3-(2,3-Dihydroxyphenyl)propanoate. 3-(3-Hydroxyphenyl)propanoic acid + Oxygen + NADH + H+ <=> 3-(2,3-Dihydroxyphenyl)propanoate + H2O + NAD+ (R06786, EC 1.14.13.127). Catalysed by 3-(3-hydroxy-phenyl)propionate hydroxylase: J4G43_003555.
* 3-(2,3-Dihydroxyphenyl)propanoate => 2-Hydroxy-6-oxonona-2,4-diene-1,9-dioate. 3-(2,3-Dihydroxyphenyl)propanoate + Oxygen <=> 2-Hydroxy-6-oxonona-2,4-diene-1,9-dioate (R04376, EC 1.13.11.16). Catalysed by 2,3-dihydroxyphenylpropionate 1,2-dioxygenase: J4G43_002825.
* Phenylpropanoate => cis-3-(Carboxy-ethyl)-3,5-cyclo-hexadiene-1,2-diol. Phenylpropanoate + Oxygen + NADH + H+ <=> cis-3-(Carboxy-ethyl)-3,5-cyclo-hexadiene-1,2-diol + NAD+ (R06782, EC 1.14.12.19). Catalysed by 3-phenylpropionate/trans-cinnamate dioxygenase ferredoxin reductase component: J4G43_016290.
* 1-Hydroxymethylnaphthalene => 1-Naphthaldehyde. 1-Hydroxymethylnaphthalene + NAD+ <=> 1-Naphthaldehyde + NADH + H+ (R06917, EC 1.1.1.1). Catalysed by S-(hydroxymethyl)glutathione dehydrogenase / alcohol dehydrogenase: J4G43_037140, J4G43_048015; alcohol dehydrogenase, propanol-preferring: J4G43_005770, J4G43_016035, J4G43_023285.
* (2-Naphthyl)methanol => 2-Naphthaldehyde. (2-Naphthyl)methanol + NAD+ <=> 2-Naphthaldehyde + NADH + H+ (R06927, EC 1.1.1.1). Catalysed by S-(hydroxymethyl)glutathione dehydrogenase / alcohol dehydrogenase: J4G43_037140, J4G43_048015; alcohol dehydrogenase, propanol-preferring: J4G43_005770, J4G43_016035, J4G43_023285.
* 2-Bromomaleylacetate => 2-Maleylacetate. 2-Bromomaleylacetate + NADH + H+ <=> 2-Maleylacetate + NAD+ + Bromide (R07781, EC 1.3.1.32). Catalysed by maleylacetate reductase: J4G43_019095, J4G43_051100.
